De Novo Triacylglycerol Biosynthesis TG(8:0/12:0/i-15:0) (SMP0102762, PW103802)

Organism: Mus musculus
Category: Metabolic

Reactions and transport
1. NADH + Dihydroxyacetone phosphate + Hydrogen Ion => NAD + Glycerol 3-phosphate; enzyme: Glycerol-3-phosphate dehydrogenase [NAD(+)], cytoplasmic (Gpd1)
2. Octanoyl-CoA + Glycerol 3-phosphate => Coenzyme A + LPA(8:0/0:0); enzyme: Glycerol-3-phosphate acyltransferase 1, mitochondrial (Gpam)
3. Transport: LPA(8:0/0:0) [Mitochondrial Outer Membrane] => LPA(8:0/0:0) [Endoplasmic Reticulum Membrane]
4. LPA(8:0/0:0) + Lauroyl-CoA => Coenzyme A + PA(8:0/12:0); enzyme: 1-acyl-sn-glycerol-3-phosphate acyltransferase beta (Agpat2)
5. PA(8:0/12:0) + Water => DG(8:0/12:0/0:0) + Phosphate; enzyme: Phosphatidate phosphatase LPIN1 (Lpin1)
6. Isopentadecanoyl-CoA + DG(8:0/12:0/0:0) => Coenzyme A + TG(8:0/12:0/i-15:0); enzyme: Diacylglycerol O-acyltransferase 1 (Dgat1)

Linked pathways
Glycolysis via Dihydroxyacetone phosphate

Proteins
Diacylglycerol O-acyltransferase 1 (Dgat1, Q9Z2A7); Glycerol-3-phosphate acyltransferase 1, mitochondrial (Gpam, Q61586); Phosphatidate phosphatase LPIN1 (Lpin1, Q91ZP3); 1-acyl-sn-glycerol-3-phosphate acyltransferase beta (Agpat2, Q8K3K7); Glycerol-3-phosphate dehydrogenase [NAD(+)], cytoplasmic (Gpd1, P13707)

Metabolites
Coenzyme A; DG(8:0/12:0/0:0); Dihydroxyacetone phosphate; Glycerol 3-phosphate; Hydrogen Ion; Isopentadecanoyl-CoA; LPA(8:0/0:0); Lauroyl-CoA; NAD; NADH; Octanoyl-CoA; PA(8:0/12:0); Phosphate; TG(8:0/12:0/i-15:0); Water

Description
A triglyceride (TG, triacylglycerol, TAG, or triacylglyceride) is an ester derived from glycerol and three fatty acids. Triglycerides are the main constituents of body fat in humans and other animals, as well as vegetable fat. They are also present in the blood to enable the bidirectional transference of adipose fat and blood glucose from the liver, and are a major component of human skin oils (Wikipedia). De novo biosynthesis of triglycerides is also known as the phosphatidic acid pathway, and it is mainly associated with the liver and adipose tissue. All membrane-localized enzymes are coloured dark green in the image. First, dihydroxyacetone phosphate (or glycerone phosphate) from glycolysis is used by the cytosolic enzyme glycerol-3-phosphate dehydrogenase [NAD(+)] to synthesize sn-glycerol 3-phosphate. Second, the mitochondrial outer membrane enzyme glycerol-3-phosphate acyltransferase esterifies an acyl-group to the sn-1 position of sn-glycerol 3-phosphate to form 1-acyl-sn-glycerol 3-phosphate (lysophosphatidic acid or LPA). The next three steps are localized to the endoplasmic reticulum membrane. The enzyme 1-acyl-sn-glycerol-3-phosphate acyltransferase converts LPA into phosphatidic acid (1,2-diacyl-sn-glycerol 3-phosphate) by esterifying an acyl-group to the sn-2 position of the glycerol backbone. Next, magnesium-dependent phosphatidate phosphatase catalyzes the conversion of phosphatidic acid into diacylglycerol. Last, the enzyme diacylglycerol O-acyltransferase synthesizes triacylglycerol from diacylglycerol and a fatty acyl-CoA.